# Arginine and proline metabolism - Neisseria meningitidis NZ-05/33 (serogroup B)
KEGG pathway nmz00330
Organism: Neisseria meningitidis NZ-05/33 (serogroup B) (Prokaryotes > Bacteria > Betaproteobacteria > Neisseria)
The steps and any description are KEGG's general ones. This genome's genes are matched to them by orthology.
Class: Metabolism > Amino acid metabolism

Proline biosynthesis, glutamate => proline (module M00015, complete in this genome):
(1) L-Glutamate => L-Glutamyl 5-phosphate. ATP + L-Glutamate <=> ADP + L-Glutamyl 5-phosphate (R00239, EC 2.7.2.11). Catalysed by glutamate 5-kinase: proB (NMBNZ0533_1092).
(2) L-Glutamyl 5-phosphate => L-Glutamate 5-semialdehyde. L-Glutamate 5-semialdehyde + Orthophosphate + NADP+ <=> L-Glutamyl 5-phosphate + NADPH + H+ (R03313, EC 1.2.1.41). Catalysed by glutamate-5-semialdehyde dehydrogenase: proA (NMBNZ0533_1091).
(3) L-Glutamate 5-semialdehyde <=> (S)-1-Pyrroline-5-carboxylate. L-Glutamate 5-semialdehyde <=> (S)-1-Pyrroline-5-carboxylate + H2O (R03314). Non-enzymatic.
(4) (S)-1-Pyrroline-5-carboxylate <=> L-Proline. L-Proline + NADP+ <=> (S)-1-Pyrroline-5-carboxylate + NADPH + H+ (R01251, EC 1.5.1.2). Catalysed by pyrroline-5-carboxylate reductase: proC (NMBNZ0533_0056).

Proline degradation, proline => glutamate (module M00970, complete in this genome):
(1) L-Proline => (S)-1-Pyrroline-5-carboxylate. L-Proline + Quinone <=> (S)-1-Pyrroline-5-carboxylate + Hydroquinone (R01253, EC 1.5.5.2). Catalysed by RHH-type transcriptional regulator, proline utilization regulon repressor / proline dehydrogenase / delta 1-pyrroline-5-carboxylate dehydrogenase: putA (NMBNZ0533_1849).
(2) (S)-1-Pyrroline-5-carboxylate <=> L-Glutamate 5-semialdehyde. L-Glutamate 5-semialdehyde <=> (S)-1-Pyrroline-5-carboxylate + H2O (R03314). Non-enzymatic.
(3) L-Glutamate 5-semialdehyde => L-Glutamate. L-Glutamate 5-semialdehyde + NADP+ + H2O <=> L-Glutamate + NADPH + H+ (R13148, EC 1.2.1.88). Catalysed by RHH-type transcriptional regulator, proline utilization regulon repressor / proline dehydrogenase / delta 1-pyrroline-5-carboxylate dehydrogenase: putA.

Polyamine biosynthesis, arginine => agmatine => putrescine => spermidine (module M00133, partly present):
(1) L-Arginine => Agmatine. L-Arginine <=> Agmatine + CO2 (R00566, EC 4.1.1.19). Catalysed by arginine decarboxylase: speA (NMBNZ0533_1783).
(2) Agmatine => Putrescine. Agmatine + H2O <=> Putrescine + Urea (R01157, EC 3.5.3.11). Catalysed by agmatinase: speB (NMBNZ0533_1782).
(3) New starting compound: S-Adenosyl-L-methionine => S-Adenosylmethioninamine. Reaction R00178. No gene is listed for this step.
(4) S-Adenosylmethioninamine + Putrescine => Spermidine. S-Adenosylmethioninamine + Putrescine <=> 5'-Methylthioadenosine + Spermidine (R01920, EC 2.5.1.16). Catalysed by spermidine synthase: NMBNZ0533_0911.

Further reactions:
gamma-L-Glutamylputrescine => gamma-Glutamyl-gamma-aminobutyraldehyde. gamma-L-Glutamylputrescine + H2O + Oxygen <=> gamma-Glutamyl-gamma-aminobutyraldehyde + Ammonia + Hydrogen peroxide (R07415, EC 1.4.3.-). Catalysed by gamma-glutamylputrescine oxidase: NMBNZ0533_0658.
(S)-1-Pyrroline-5-carboxylate <=> L-Proline. L-Proline + NAD+ <=> (S)-1-Pyrroline-5-carboxylate + NADH + H+ (R01248, EC 1.5.1.2). Catalysed by pyrroline-5-carboxylate reductase: proC.
L-Glutamate 5-semialdehyde => L-Glutamate. L-Glutamate 5-semialdehyde + NAD+ + H2O <=> L-Glutamate + NADH + H+ (R00245, EC 1.2.1.88). Catalysed by RHH-type transcriptional regulator, proline utilization regulon repressor / proline dehydrogenase / delta 1-pyrroline-5-carboxylate dehydrogenase: putA.
(S)-1-Pyrroline-5-carboxylate => L-Glutamate. (S)-1-Pyrroline-5-carboxylate + NAD+ + 2 H2O <=> L-Glutamate + NADH + H+ (R00707, EC 1.2.1.88). Catalysed by RHH-type transcriptional regulator, proline utilization regulon repressor / proline dehydrogenase / delta 1-pyrroline-5-carboxylate dehydrogenase: putA.
L-1-Pyrroline-3-hydroxy-5-carboxylate => Hydroxyproline. Hydroxyproline + NAD+ <=> L-1-Pyrroline-3-hydroxy-5-carboxylate + NADH + H+ (R03291, EC 1.5.1.2). Catalysed by pyrroline-5-carboxylate reductase: proC.
L-1-Pyrroline-3-hydroxy-5-carboxylate => Hydroxyproline. Hydroxyproline + NADP+ <=> L-1-Pyrroline-3-hydroxy-5-carboxylate + NADPH + H+ (R03293, EC 1.5.1.2). Catalysed by pyrroline-5-carboxylate reductase: proC.
L-4-Hydroxyglutamate semialdehyde => L-erythro-4-Hydroxyglutamate. L-erythro-4-Hydroxyglutamate + NADH + H+ <=> L-4-Hydroxyglutamate semialdehyde + NAD+ + H2O (R05051, EC 1.2.1.88). Catalysed by RHH-type transcriptional regulator, proline utilization regulon repressor / proline dehydrogenase / delta 1-pyrroline-5-carboxylate dehydrogenase: putA.
L-erythro-4-Hydroxyglutamate => (4R)-4-Hydroxy-2-oxoglutarate. L-erythro-4-Hydroxyglutamate + 2-Oxoglutarate <=> (4R)-4-Hydroxy-2-oxoglutarate + L-Glutamate (R05052, EC 2.6.1.1). Catalysed by aspartate aminotransferase: aspC (NMBNZ0533_0578).
L-1-Pyrroline-3-hydroxy-5-carboxylate => L-erythro-4-Hydroxyglutamate. L-1-Pyrroline-3-hydroxy-5-carboxylate + NAD+ + 2 H2O <=> L-erythro-4-Hydroxyglutamate + NADH + H+ (R04444, EC 1.2.1.88). Catalysed by RHH-type transcriptional regulator, proline utilization regulon repressor / proline dehydrogenase / delta 1-pyrroline-5-carboxylate dehydrogenase: putA.
L-1-Pyrroline-3-hydroxy-5-carboxylate => L-erythro-4-Hydroxyglutamate. L-1-Pyrroline-3-hydroxy-5-carboxylate + NADP+ + 2 H2O <=> L-erythro-4-Hydroxyglutamate + NADPH + H+ (R04445, EC 1.2.1.88). Catalysed by RHH-type transcriptional regulator, proline utilization regulon repressor / proline dehydrogenase / delta 1-pyrroline-5-carboxylate dehydrogenase: putA.
Peptide => L-Proline. Peptide + H2O <=> L-Proline + Peptide (R00135, EC 3.4.11.5). Catalysed by proline iminopeptidase: pip (NMBNZ0533_0978).

Modules complete in this genome:
Proline biosynthesis, glutamate => proline (M00015)
Proline degradation, proline => glutamate (M00970)
